Cardiolipin Biosynthesis CL(i-14:0/i-16:0/i-17:0/i-18:0) (SMP0063165, PW064124)

Organism: Homo sapiens
Category: Disease

Summary:
Cardiolipin (CL) is an important component of the inner mitochondrial membrane where it constitutes about 20% of the total lipid composition. It is essential for the optimal function of numerous enzymes that are involved in mitochondrial energy metabolism. (Wikipedia) Cardiolipin biosynthesis occurs mainly in the mitochondria, but there also exists an alternative synthesis route for CDP-diacylglycerol that takes place in the endoplasmic reticulum. This second route may supplement this pathway. All membrane-localized enzymes are coloured dark green in the image. First, dihydroxyacetone phosphate (or glycerone phosphate) from glycolysis is used by the cytosolic enzyme glycerol-3-phosphate dehydrogenase [NAD(+)] to synthesize sn-glycerol 3-phosphate. Second, the mitochondrial outer membrane enzyme glycerol-3-phosphate acyltransferase esterifies an acyl-group to the sn-1 position of sn-glycerol 3-phosphate to form 1-acyl-sn-glycerol 3-phosphate (lysophosphatidic acid or LPA). Third, the enzyme 1-acyl-sn-glycerol-3-phosphate acyltransferase converts LPA into phosphatidic acid (PA or 1,2-diacyl-sn-glycerol 3-phosphate) by esterifying an acyl-group to the sn-2 position of the glycerol backbone. PA is then transferred to the inner mitochondrial membrane to continue cardiolipin synthesis. Fourth, magnesium-dependent phosphatidate cytidylyltransferase catalyzes the conversion of PA into CDP-diacylglycerol. Fifth, CDP-diacylglycerol--glycerol-3-phosphate 3-phosphatidyltransferase synthesizes phosphatidylglycerophosphate (PGP). Sixth, phosphatidylglycerophosphatase and protein-tyrosine phosphatase dephosphorylates PGP to form phosphatidylglycerol (PG). Last, cardiolipin synthase catalyzes the synthesis of cardiolipin by transferring a phosphatidyl group from a second CDP-diacylglycerol to PG. It requires a divalent metal cation cofactor. Newly synthesized cardiolipins undergo remodeling, a process carried out by the enzyme tafazzin. A mutated tafazzin gene disrupts this post-synthetic remodeling and causes Barth syndrome (BTHS), an X-linked human disease (PMID: 16973164). BTHS patients seem to lack acyl specificity and consequently, many potential cardiolipin species can exist (PMID: 16226238).

Reactions:
1. NADH + Dihydroxyacetone phosphate + Hydrogen Ion => NAD + Glycerol 3-phosphate; catalysed by Glycerol-3-phosphate dehydrogenase [NAD(+)], cytoplasmic (GPD1)
2. Isotetradecanoyl-CoA + Glycerol 3-phosphate => Coenzyme A + LPA(i-14:0/0:0); catalysed by Glycerol-3-phosphate acyltransferase 1, mitochondrial (GPAM)
3. LPA(i-14:0/0:0) + Isohexadecanoyl-CoA => Coenzyme A + PA(i-14:0/i-16:0); catalysed by 1-acyl-sn-glycerol-3-phosphate acyltransferase epsilon (AGPAT5)
4. Cytidine triphosphate + PA(i-14:0/i-16:0) => CDP-DG(i-14:0/i-16:0) + Pyrophosphate; catalysed by Phosphatidate cytidylyltransferase 2 (CDS2); EC 2.7.7.41
5. CDP-DG(i-14:0/i-16:0) + Glycerol 3-phosphate => Cytidine monophosphate + PGP(i-14:0/i-16:0); catalysed by CDP-diacylglycerol--glycerol-3-phosphate 3-phosphatidyltransferase, mitochondrial (PGS1); EC 2.7.8.5
6. Water + PGP(i-14:0/i-16:0) => PG(i-14:0/i-16:0) + Phosphate; catalysed by Phosphatidylglycerophosphatase and protein-tyrosine phosphatase 1 (PTPMT1)
7. PG(i-14:0/i-16:0) + CDP-DG(i-17:0/i-18:0) => Cytidine monophosphate + CL(i-14:0/i-16:0/i-17:0/i-18:0); catalysed by Cardiolipin synthase (CRLS1)

Linked pathways:
Glycolysis via Dihydroxyacetone phosphate

Proteins:
Phosphatidate cytidylyltransferase 2 (CDS2, O95674); Cardiolipin synthase (CRLS1, Q9UJA2); CDP-diacylglycerol--glycerol-3-phosphate 3-phosphatidyltransferase, mitochondrial (PGS1, Q32NB8); Glycerol-3-phosphate acyltransferase 1, mitochondrial (GPAM, Q9HCL2); Glycerol-3-phosphate dehydrogenase [NAD(+)], cytoplasmic (GPD1, P21695); Phosphatidylglycerophosphatase and protein-tyrosine phosphatase 1 (PTPMT1, Q8WUK0); 1-acyl-sn-glycerol-3-phosphate acyltransferase epsilon (AGPAT5, Q9NUQ2)

Metabolites:
CDP-DG(i-14:0/i-16:0); CDP-DG(i-17:0/i-18:0); CL(i-14:0/i-16:0/i-17:0/i-18:0); Coenzyme A; Cytidine monophosphate; Cytidine triphosphate; Dihydroxyacetone phosphate; Glycerol 3-phosphate; Hydrogen Ion; Isohexadecanoyl-CoA; Isotetradecanoyl-CoA; LPA(i-14:0/0:0); NAD; NADH; PA(i-14:0/i-16:0); PG(i-14:0/i-16:0); PGP(i-14:0/i-16:0); Phosphate; Pyrophosphate; Water

References:
PMID 16678169, PMID 21173190, PMID 22409430, PMID 18238778, PMID 16460752, PMID 24549054, PMID 7772607, PMID 14702039, PMID 17974005